Organism: Prevotella timonensis 4401737 = DSM 22865 = JCM 15640
Category: Metabolite Pathway / Metabolic
Propagated by homology from SMP0000925

## Description
The biosynthesis of folic acid begins as a product of purine nucleotides de novo biosynthesis pathway. Purine nucleotides are involved in a reaction with water through a GTP cyclohydrolase 1 protein complex, resulting in a hydrogen ion, formic acid and 7,8-dihydroneopterin 3-triphosphate. The latter compound is dephosphorylated through a dihydroneopterin triphosphate pyrophosphohydrolase resulting in the release of a pyrophosphate, hydrogen ion and 7,8-dihydroneopterin 3-phosphate. The latter product reacts with water spontaneously resulting in the release of a phosphate and a 7,8 -dihydroneopterin. 7,8 -dihydroneopterin reacts with a dihydroneopterin aldolase, releasing a glycoaldehyde and 6-hydroxymethyl-7,9-dihydropterin. Continuing, 6-hydroxymethyl-7,9-dihydropterin is phosphorylated with a ATP-driven 6-hydroxymethyl-7,8-dihydropterin pyrophosphokinase resulting in a (2-amino-4-hydroxy-7,8-dihydropteridin-6-yl)methyl diphosphate. Chorismate is metabolized by reacting with L-glutamine through a 4-amino-4-deoxychorismate synthase resulting in L-glutamic acid and 4-amino-4-deoxychorismate. The latter product is then catalyzed via an aminodeoxychorismate lyase resulting in pyruvic acid, hydrogen ion and p-aminobenzoic acid. (2-amino-4-hydroxy-7,8-dihydropteridin-6-yl)methyl diphosphate and p-aminobenzoic acid react with the help of a dihydropteroate synthase resulting in pyrophosphate and 7,8-dihydropteroic acid. This compound then reacts with L-glutamic acid through an ATP driven bifunctional folylpolyglutamate synthease / dihydrofolate synthease resulting in a 7,8-dihydrofolate monoglutamate. 7,8-dihydrofolate monoglutamate is then reduced via a NADPH mediated dihydrofolate reductase resulting in a tetrahydrofate which will continue and become a metabolite of the folate pathway

Pathway: Folate Biosynthesis (SMP0437651)